A KEGG organism pathway
Organism: Mercurialis annua (annual mercury) (Eukaryotes > Plants > Eudicots > Spurge family)
The steps and any description are KEGG's general ones. This genome's genes are matched to them by orthology.
Only part of this genome's gene assignments is listed here. (part 1 of 5)

## Reaction sequence 1 (genes listed for only part of it)
Step 1: (9Z,12Z,15Z)-Octadecatrienoic acid <=> 13(S)-HPOT. (9Z,12Z,15Z)-Octadecatrienoic acid + Oxygen <=> 13(S)-HPOT (R07869, EC 1.13.11.12). Catalysed by lipoxygenase: 126655049, 126655106, 126660674, 126660889, 126661076, 126670176, 126672056, 126672057, 126672058, 126681055.
Step 2: 13(S)-HPOT <=> (9Z,15Z)-(13S)-12,13-Epoxyoctadeca-9,11,15-trienoic acid. 13(S)-HPOT <=> (9Z,15Z)-(13S)-12,13-Epoxyoctadeca-9,11,15-trienoic acid + H2O (R07863, EC 4.2.1.92). Catalysed by hydroperoxide dehydratase: 126663078.
Step 3: (9Z,15Z)-(13S)-12,13-Epoxyoctadeca-9,11,15-trienoic acid <=> (9S,13S,15Z)-12-Oxophyto-10,15-dienoate (R03402, EC 5.3.99.6). Catalysed by allene oxide cyclase: 126671745, 126679513.
Step 4: (9S,13S,15Z)-12-Oxophyto-10,15-dienoate <=> (9S,13S,15Z)-12-Oxo-10,11-dihydrophyto-15-enoate. (9S,13S,15Z)-12-Oxo-10,11-dihydrophyto-15-enoate + NADP+ <=> (9S,13S,15Z)-12-Oxophyto-10,15-dienoate + NADPH + H+ (R03401, EC 1.3.1.42). Catalysed by 12-oxophytodienoic acid reductase: 126661415, 126666173, 126669029, 126669876, 126669877.
Step 5: (9S,13S,15Z)-12-Oxo-10,11-dihydrophyto-15-enoate <=> OPC8-CoA. Reaction R07887.
Step 6: OPC8-CoA <=> trans-2-Enoyl-OPC8-CoA. OPC8-CoA + FAD <=> trans-2-Enoyl-OPC8-CoA + FADH2 (R07888, EC 1.3.3.6). Catalysed by acyl-CoA oxidase: 126655379, 126655824, 126656250, 126664582.
Step 7: trans-2-Enoyl-OPC8-CoA <=> 3-Oxo-OPC8-CoA. 3-Hydroxy-OPC8-CoA <=> trans-2-Enoyl-OPC8-CoA + H2O (R07889, EC 4.2.1.17). Catalysed by enoyl-CoA hydratase/3-hydroxyacyl-CoA dehydrogenase: 126668007, 126668924. Alternatively: 3-Hydroxy-OPC8-CoA + NAD+ <=> 3-Oxo-OPC8-CoA + NADH + H+ (R07890, EC 1.1.1.211, 1.1.1.35). Catalysed by enoyl-CoA hydratase/3-hydroxyacyl-CoA dehydrogenase: 126668007, 126668924.
Step 8: 3-Oxo-OPC8-CoA <=> OPC6-CoA. OPC6-CoA + Acetyl-CoA <=> CoA + 3-Oxo-OPC8-CoA (R07891, EC 2.3.1.16). Catalysed by acetyl-CoA acyltransferase 1: 126654537, 126666975.
Step 9: OPC6-CoA <=> trans-2-Enoyl-OPC6-CoA. OPC6-CoA + FAD <=> trans-2-Enoyl-OPC6-CoA + FADH2 (R07892, EC 1.3.3.6). Catalysed by acyl-CoA oxidase: 126655379, 126655824, 126656250, 126664582.
Step 10: trans-2-Enoyl-OPC6-CoA <=> 3-Oxo-OPC6-CoA. 3-Hydroxy-OPC6-CoA <=> trans-2-Enoyl-OPC6-CoA + H2O (R07893, EC 4.2.1.17). Catalysed by enoyl-CoA hydratase/3-hydroxyacyl-CoA dehydrogenase: 126668007, 126668924. Alternatively: 3-Hydroxy-OPC6-CoA + NAD+ <=> 3-Oxo-OPC6-CoA + NADH + H+ (R07894, EC 1.1.1.211, 1.1.1.35). Catalysed by enoyl-CoA hydratase/3-hydroxyacyl-CoA dehydrogenase: 126668007, 126668924.
Step 11: 3-Oxo-OPC6-CoA <=> OPC4-CoA. OPC4-CoA + Acetyl-CoA <=> CoA + 3-Oxo-OPC6-CoA (R07895, EC 2.3.1.16). Catalysed by acetyl-CoA acyltransferase 1: 126654537, 126666975.
Step 12: OPC4-CoA <=> trans-2-Enoyl-OPC4-CoA. OPC4-CoA + FAD <=> trans-2-Enoyl-OPC4-CoA + FADH2 (R07896, EC 1.3.3.6). Catalysed by acyl-CoA oxidase: 126655379, 126655824, 126656250, 126664582.
Step 13: trans-2-Enoyl-OPC4-CoA <=> 3-Oxo-OPC4-CoA. 3-Hydroxy-OPC4-CoA <=> trans-2-Enoyl-OPC4-CoA + H2O (R07897, EC 4.2.1.17). Catalysed by enoyl-CoA hydratase/3-hydroxyacyl-CoA dehydrogenase: 126668007, 126668924. Alternatively: 3-Hydroxy-OPC4-CoA + NAD+ <=> 3-Oxo-OPC4-CoA + NADH + H+ (R07898, EC 1.1.1.211, 1.1.1.35). Catalysed by enoyl-CoA hydratase/3-hydroxyacyl-CoA dehydrogenase: 126668007, 126668924.
Step 14: 3-Oxo-OPC4-CoA <=> (+)-7-Isojasmonic acid CoA. (+)-7-Isojasmonic acid CoA + Acetyl-CoA <=> CoA + 3-Oxo-OPC4-CoA (R07899, EC 2.3.1.16). Catalysed by acetyl-CoA acyltransferase 1: 126654537, 126666975.
Step 15: (+)-7-Isojasmonic acid CoA => (+)-7-Isojasmonic acid. Reaction R07902.

## Reaction sequence 2 (genes listed for only part of it)
Step 1: L-Phenylalanine <=> trans-Cinnamate. L-Phenylalanine <=> trans-Cinnamate + Ammonia (R00697, EC 4.3.1.24). Catalysed by phenylalanine ammonia-lyase: 126660628, 126667577, 126677617.
Step 2: trans-Cinnamate <=> 4-Coumarate. trans-Cinnamate + [Reduced NADPH---hemoprotein reductase] + Oxygen <=> 4-Coumarate + [Oxidized NADPH---hemoprotein reductase] + H2O (R02253, EC 1.14.14.91). Catalysed by trans-cinnamate 4-monooxygenase: 126668031.
Step 3: New starting compound: L-Tyrosine <=> 4-Coumarate. Reaction R00737.
Step 4: 4-Coumarate <=> p-Coumaroyl-CoA. ATP + 4-Coumarate + CoA <=> AMP + Diphosphate + p-Coumaroyl-CoA (R01616, EC 6.2.1.12). Catalysed by 4-coumarate--CoA ligase: 126654790, 126655107, 126665397, 126666047, 126669525, 126672988, 126674023, 126678209, 126682285, 126682668, 126683417.
Step 5: p-Coumaroyl-CoA <=> 4-Hydroxycinnamyl aldehyde. 4-Hydroxycinnamyl aldehyde + CoA + NADP+ <=> p-Coumaroyl-CoA + NADPH + H+ (R01615, EC 1.2.1.44). Catalysed by cinnamoyl-CoA reductase: 126659905, 126673508, 126682097.
Step 6: 4-Hydroxycinnamyl aldehyde <=> 4-Coumaryl alcohol. 4-Hydroxycinnamyl aldehyde + NADPH + H+ <=> 4-Coumaryl alcohol + NADP+ (R07437, EC 1.1.1.195). Catalysed by cinnamyl-alcohol dehydrogenase: 126655471, 126656632, 126660858, 126665880, 126677496; cinnamyl-alcohol dehydrogenase: 126674911.
Step 7: From the product of step 4: p-Coumaroyl-CoA <=> 4-Coumaroylshikimate. p-Coumaroyl-CoA + Shikimate <=> CoA + 4-Coumaroylshikimate (R02416, EC 2.3.1.133). Catalysed by shikimate O-hydroxycinnamoyltransferase: 126654773, 126655938, 126655947, 126666191, 126674129, 126676536, 126676640, 126679156, 126679377, 126680300, 126681042, 130014693.
Step 8: 4-Coumaroylshikimate <=> 5-O-Caffeoylshikimic acid. 4-Coumaroylshikimate + [Reduced NADPH---hemoprotein reductase] + Oxygen <=> 5-O-Caffeoylshikimic acid + [Oxidized NADPH---hemoprotein reductase] + H2O (R06582, EC 1.14.14.96). Catalysed by 5-O-(4-coumaroyl)-D-quinate 3'-monooxygenase: 126666873, 126671152, 126672878.
Step 9: 5-O-Caffeoylshikimic acid <=> Caffeoyl-CoA. 5-O-Caffeoylshikimic acid + CoA <=> Caffeoyl-CoA + Shikimate (R07433, EC 2.3.1.133). Catalysed by shikimate O-hydroxycinnamoyltransferase: 126654773, 126655938, 126655947, 126666191, 126674129, 126676536, 126676640, 126679156, 126679377, 126680300, 126681042, 130014693.
Step 10: Caffeoyl-CoA <=> Feruloyl-CoA. S-Adenosyl-L-methionine + Caffeoyl-CoA <=> S-Adenosyl-L-homocysteine + Feruloyl-CoA (R01942, EC 2.1.1.104). Catalysed by caffeoyl-CoA O-methyltransferase: 126657559, 126662218, 126669158, 126679866, 126680648, 126680649, 126680650, 126680651, 126680652, 126682821.
Step 11: Feruloyl-CoA <=> Coniferyl aldehyde. Coniferyl aldehyde + CoA + NADP+ <=> Feruloyl-CoA + NADPH + H+ (R02193, EC 1.2.1.44). Catalysed by cinnamoyl-CoA reductase: 126659905, 126673508, 126682097.
Step 12: Coniferyl aldehyde <=> Coniferyl alcohol. Coniferyl alcohol + NADP+ <=> Coniferyl aldehyde + NADPH + H+ (R02593, EC 1.1.1.195). Catalysed by cinnamyl-alcohol dehydrogenase: 126655471, 126656632, 126660858, 126665880, 126677496; cinnamyl-alcohol dehydrogenase: 126674911.
Step 13: From the product of step 11: Coniferyl aldehyde <=> 5-Hydroxyconiferaldehyde. Coniferyl aldehyde + NADPH + H+ + Oxygen <=> 5-Hydroxyconiferaldehyde + NADP+ + H2O (R06572, EC 1.14.13.-). Catalysed by ferulate-5-hydroxylase: 126679402, 126682869.
Step 14: 5-Hydroxyconiferaldehyde <=> Sinapoyl aldehyde. 5-Hydroxyconiferaldehyde + S-Adenosyl-L-methionine <=> Sinapoyl aldehyde + S-Adenosyl-L-homocysteine (R06576, EC 2.1.1.68). Catalysed by caffeic acid 3-O-methyltransferase / acetylserotonin O-methyltransferase / flavone 3'-O-methyltransferase: 126656431, 126664634, 126685798, 126686904, 126686906, 126686907.
Step 15: Sinapoyl aldehyde <=> Sinapyl alcohol. Sinapyl alcohol + NADP+ <=> Sinapoyl aldehyde + NADPH + H+ (R03918, EC 1.1.1.195). Catalysed by cinnamyl-alcohol dehydrogenase: 126655471, 126656632, 126660858, 126665880, 126677496; cinnamyl-alcohol dehydrogenase: 126674911.

## Reaction sequence 3 (genes listed for only part of it)
Step 1: Geranylgeranyl diphosphate <=> Prephytoene diphosphate. 2 Geranylgeranyl diphosphate <=> Diphosphate + Prephytoene diphosphate (R02065, EC 2.5.1.32). Catalysed by 15-cis-phytoene synthase: 126667182, 126677457.
Step 2: Prephytoene diphosphate <=> 15-cis-Phytoene. Prephytoene diphosphate <=> Diphosphate + 15-cis-Phytoene (R04218, EC 2.5.1.32). Catalysed by 15-cis-phytoene synthase: 126667182, 126677457.
Step 3: 15-cis-Phytoene <=> 15,9'-dicis-Phytofluene. 15-cis-Phytoene + Plastoquinone <=> 15,9'-dicis-Phytofluene + Plastoquinol (R09653, EC 1.3.5.5). Catalysed by 15-cis-phytoene desaturase: 126686395.
Step 4: 15,9'-dicis-Phytofluene <=> 9,15,9'-tricis-zeta-Carotene. 15,9'-dicis-Phytofluene + Plastoquinone <=> 9,15,9'-tricis-zeta-Carotene + Plastoquinol (R09654, EC 1.3.5.5). Catalysed by 15-cis-phytoene desaturase: 126686395.
Step 5: 9,15,9'-tricis-zeta-Carotene <=> 9,9'-dicis-zeta-Carotene (R09655, EC 5.2.1.12). Catalysed by zeta-carotene isomerase: 126654048.
Step 6: 9,9'-dicis-zeta-Carotene <=> 7,9,9'-tricis-Neurosporene. 9,9'-dicis-zeta-Carotene + Quinone <=> 7,9,9'-tricis-Neurosporene + Hydroquinone (R09656, EC 1.3.5.6). Catalysed by zeta-carotene desaturase: 126673260.
Step 7: 7,9,9'-tricis-Neurosporene <=> 7,9,7',9'-tetracis-Lycopene. 7,9,9'-tricis-Neurosporene + Quinone <=> 7,9,7',9'-tetracis-Lycopene + Hydroquinone (R09658, EC 1.3.5.6). Catalysed by zeta-carotene desaturase: 126673260.
Step 8: 7,9,7',9'-tetracis-Lycopene <=> Lycopene (R07512, EC 5.2.1.13). Catalysed by prolycopene isomerase: 126676727.
Step 9: From the product of step 2: 15-cis-Phytoene <=> all-trans-Phytofluene. Reaction R09692.
Step 10: all-trans-Phytofluene <=> all-trans-zeta-Carotene. all-trans-Phytofluene + Acceptor <=> all-trans-zeta-Carotene + Reduced acceptor (R04787, EC 1.3.5.5). Catalysed by 15-cis-phytoene desaturase: 126686395.
Step 11: all-trans-zeta-Carotene <=> all-trans-Neurosporene. all-trans-zeta-Carotene + Reduced acceptor + Oxygen <=> all-trans-Neurosporene + 2 H2O + Acceptor (R04798, EC 1.3.5.6). Catalysed by zeta-carotene desaturase: 126673260.
Step 12: all-trans-Neurosporene <=> Lycopene. all-trans-Neurosporene + Reduced acceptor + Oxygen <=> Lycopene + Acceptor + 2 H2O (R04800, EC 1.3.5.6). Catalysed by zeta-carotene desaturase: 126673260.

## Reaction sequence 4
Step 1: Pyruvate <=> (S)-2-Acetolactate. (S)-2-Acetolactate + CO2 <=> 2 Pyruvate (R00226, EC 2.2.1.6). Catalysed by acetolactate synthase I/II/III large subunit: 126675342; acetolactate synthase I/III small subunit: 126656243, 126687380.
Step 2: (S)-2-Acetolactate <=> 3-Hydroxy-3-methyl-2-oxobutanoic acid (R05071, EC 1.1.1.86). Catalysed by ketol-acid reductoisomerase: 126673548.
Step 3: 3-Hydroxy-3-methyl-2-oxobutanoic acid <=> (R)-2,3-Dihydroxy-3-methylbutanoate. (R)-2,3-Dihydroxy-3-methylbutanoate + NADP+ <=> 3-Hydroxy-3-methyl-2-oxobutanoic acid + NADPH + H+ (R04440, EC 1.1.1.86). Catalysed by ketol-acid reductoisomerase: 126673548.
* Alternative to steps 2-3: (S)-2-Acetolactate => (R)-2,3-Dihydroxy-3-methylbutanoate. (R)-2,3-Dihydroxy-3-methylbutanoate + NADP+ <=> (S)-2-Acetolactate + NADPH + H+ (R04439, EC 1.1.1.86). Catalysed by ketol-acid reductoisomerase: 126673548.
Step 4: (R)-2,3-Dihydroxy-3-methylbutanoate <=> 3-Methyl-2-oxobutanoic acid. (R)-2,3-Dihydroxy-3-methylbutanoate <=> 3-Methyl-2-oxobutanoic acid + H2O (R04441, EC 4.2.1.9). Catalysed by dihydroxy-acid dehydratase: 126666974.
Step 5: 3-Methyl-2-oxobutanoic acid <=> L-Valine. L-Valine + 2-Oxoglutarate <=> 3-Methyl-2-oxobutanoic acid + L-Glutamate (R01214, EC 2.6.1.42). Catalysed by branched-chain amino acid aminotransferase: 126656645, 126660204, 126662981, 126667158, 126669922, 130014454.
Step 6: New starting compound: 2-Oxobutanoate <=> (S)-2-Aceto-2-hydroxybutanoate. Pyruvate + 2-Oxobutanoate <=> (S)-2-Aceto-2-hydroxybutanoate + CO2 (R08648, EC 2.2.1.6). Catalysed by acetolactate synthase I/II/III large subunit: 126675342; acetolactate synthase I/III small subunit: 126656243, 126687380.
Step 7: (S)-2-Aceto-2-hydroxybutanoate <=> (R)-3-Hydroxy-3-methyl-2-oxopentanoate (R05069, EC 1.1.1.86). Catalysed by ketol-acid reductoisomerase: 126673548.
Step 8: (R)-3-Hydroxy-3-methyl-2-oxopentanoate <=> (R)-2,3-Dihydroxy-3-methylpentanoate. (R)-2,3-Dihydroxy-3-methylpentanoate + NADP+ <=> (R)-3-Hydroxy-3-methyl-2-oxopentanoate + NADPH + H+ (R05068, EC 1.1.1.86). Catalysed by ketol-acid reductoisomerase: 126673548.
Step 9: (R)-2,3-Dihydroxy-3-methylpentanoate <=> (S)-3-Methyl-2-oxopentanoic acid. (R)-2,3-Dihydroxy-3-methylpentanoate <=> (S)-3-Methyl-2-oxopentanoic acid + H2O (R05070, EC 4.2.1.9). Catalysed by dihydroxy-acid dehydratase: 126666974.
Step 10: (S)-3-Methyl-2-oxopentanoic acid <=> L-Isoleucine. L-Isoleucine + 2-Oxoglutarate <=> (S)-3-Methyl-2-oxopentanoic acid + L-Glutamate (R02199, EC 2.6.1.42). Catalysed by branched-chain amino acid aminotransferase: 126656645, 126660204, 126662981, 126667158, 126669922, 130014454.

## Reaction sequence 5
Step 1: 5-Phospho-alpha-D-ribose 1-diphosphate <=> 1-(5-Phospho-D-ribosyl)-ATP. 1-(5-Phospho-D-ribosyl)-ATP + Diphosphate <=> ATP + 5-Phospho-alpha-D-ribose 1-diphosphate (R01071, EC 2.4.2.17). Catalysed by ATP phosphoribosyltransferase: 126662358.
Step 2: 1-(5-Phospho-D-ribosyl)-ATP <=> Phosphoribosyl-AMP. 1-(5-Phospho-D-ribosyl)-ATP + H2O <=> Phosphoribosyl-AMP + Diphosphate (R04035, EC 3.6.1.31). Catalysed by phosphoribosyl-AMP cyclohydrolase / phosphoribosyl-ATP pyrophosphohydrolase: 126682369.
Step 3: Phosphoribosyl-AMP <=> 5-(5-Phospho-D-ribosylaminoformimino)-1-(5-phosphoribosyl)-imidazole-4-carboxamide. Phosphoribosyl-AMP + H2O <=> 5-(5-Phospho-D-ribosylaminoformimino)-1-(5-phosphoribosyl)-imidazole-4-carboxamide (R04037, EC 3.5.4.19). Catalysed by phosphoribosyl-AMP cyclohydrolase / phosphoribosyl-ATP pyrophosphohydrolase: 126682369.
Step 4: 5-(5-Phospho-D-ribosylaminoformimino)-1-(5-phosphoribosyl)-imidazole-4-carboxamide <=> N-(5'-Phospho-D-1'-ribulosylformimino)-5-amino-1-(5''-phospho-D-ribosyl)-4-imidazolecarboxamide (R04640, EC 5.3.1.16). Catalysed by phosphoribosylformimino-5-aminoimidazole carboxamide ribotide isomerase: 126677199.
Step 5: N-(5'-Phospho-D-1'-ribulosylformimino)-5-amino-1-(5''-phospho-D-ribosyl)-4-imidazolecarboxamide <=> D-erythro-1-(Imidazol-4-yl)glycerol 3-phosphate. N-(5'-Phospho-D-1'-ribulosylformimino)-5-amino-1-(5''-phospho-D-ribosyl)-4-imidazolecarboxamide + L-Glutamine <=> D-erythro-1-(Imidazol-4-yl)glycerol 3-phosphate + 1-(5'-Phosphoribosyl)-5-amino-4-imidazolecarboxamide + L-Glutamate (R04558, EC 4.3.2.10). Catalysed by imidazole glycerol-phosphate synthase: 126667647.
Step 6: D-erythro-1-(Imidazol-4-yl)glycerol 3-phosphate <=> 3-(Imidazol-4-yl)-2-oxopropyl phosphate. D-erythro-1-(Imidazol-4-yl)glycerol 3-phosphate <=> 3-(Imidazol-4-yl)-2-oxopropyl phosphate + H2O (R03457, EC 4.2.1.19). Catalysed by imidazoleglycerol-phosphate dehydratase: 126670403.
Step 7: 3-(Imidazol-4-yl)-2-oxopropyl phosphate <=> L-Histidinol phosphate. L-Histidinol phosphate + 2-Oxoglutarate <=> 3-(Imidazol-4-yl)-2-oxopropyl phosphate + L-Glutamate (R03243, EC 2.6.1.9). Catalysed by histidinol-phosphate aminotransferase: 126654009.
Step 8: L-Histidinol phosphate <=> L-Histidinol. L-Histidinol phosphate + H2O <=> L-Histidinol + Orthophosphate (R03013, EC 3.1.3.15). Catalysed by inositol-phosphate phosphatase / L-galactose 1-phosphate phosphatase / histidinol-phosphatase: 126683119.
Step 9: L-Histidinol <=> L-Histidinal. L-Histidinol + NAD+ <=> L-Histidinal + NADH + H+ (R03012, EC 1.1.1.23). Catalysed by histidinol dehydrogenase: 126678034.
Step 10: L-Histidinal <=> L-Histidine. L-Histidinal + H2O + NAD+ <=> L-Histidine + NADH + H+ (R01163, EC 1.1.1.23). Catalysed by histidinol dehydrogenase: 126678034.

## Reaction sequence 6
Step 1: L-Glutamate <=> L-Glutamyl-tRNA(Glu). tRNA(Glu) + L-Glutamate + ATP <=> L-Glutamyl-tRNA(Glu) + Diphosphate + AMP (R05578, EC 6.1.1.17). Catalysed by glutamyl-tRNA synthetase: 126671909, 126677149.
Step 2: L-Glutamyl-tRNA(Glu) <=> (S)-4-Amino-5-oxopentanoate. L-Glutamyl-tRNA(Glu) + NADPH + H+ <=> (S)-4-Amino-5-oxopentanoate + tRNA(Glu) + NADP+ (R04109, EC 1.2.1.70). Catalysed by glutamyl-tRNA reductase: 126662151, 126664536.
Step 3: (S)-4-Amino-5-oxopentanoate <=> 5-Aminolevulinate. 5-Aminolevulinate <=> (S)-4-Amino-5-oxopentanoate (R02272, EC 5.4.3.8). Catalysed by glutamate-1-semialdehyde 2,1-aminomutase: 126682006.
Step 4: 5-Aminolevulinate <=> Porphobilinogen. 2 5-Aminolevulinate <=> Porphobilinogen + 2 H2O (R00036, EC 4.2.1.24). Catalysed by porphobilinogen synthase: 126682125, 126686040.
Step 5: Porphobilinogen <=> Hydroxymethylbilane. 4 Porphobilinogen + H2O <=> Hydroxymethylbilane + 4 Ammonia (R00084, EC 2.5.1.61). Catalysed by hydroxymethylbilane synthase: 126681081.
Step 6: Hydroxymethylbilane <=> Uroporphyrinogen III. Hydroxymethylbilane <=> Uroporphyrinogen III + H2O (R03165, EC 4.2.1.75). Catalysed by uroporphyrinogen-III synthase: 126664730.
Step 7: Uroporphyrinogen III <=> Coproporphyrinogen III. Uroporphyrinogen III <=> Coproporphyrinogen III + 4 CO2 (R03197, EC 4.1.1.37). Catalysed by uroporphyrinogen decarboxylase: 126660979, 126669811.
Step 8: Coproporphyrinogen III <=> Protoporphyrinogen IX. Coproporphyrinogen III + Oxygen <=> Protoporphyrinogen IX + 2 CO2 + 2 H2O (R03220, EC 1.3.3.3). Catalysed by coproporphyrinogen III oxidase: 126664452.
Step 9: Protoporphyrinogen IX <=> Protoporphyrin. Protoporphyrinogen IX + 3 Oxygen <=> Protoporphyrin + 3 Hydrogen peroxide (R03222, EC 1.3.3.4). Catalysed by protoporphyrinogen/coproporphyrinogen III oxidase: 126682526, 126687445.
Step 10: Protoporphyrin <=> Heme. Protoporphyrin + Fe2+ <=> Heme + 2 H+ (R00310, EC 4.98.1.1). Catalysed by protoporphyrin/coproporphyrin ferrochelatase: 126655357, 126662557, 126669678.

## Reaction sequence 7 (genes listed for only part of it)
Step 1: Chorismate <=> Isochorismate (R01717, EC 5.4.4.2). Catalysed by menaquinone-specific isochorismate synthase: 126673378; isochorismate synthase / 2-succinyl-5-enolpyruvyl-6-hydroxy-3-cyclohexene-1-carboxylate synthase / 2-succinyl-6-hydroxy-2,4-cyclohexadiene-1-carboxylate synthase / o-succinylbenzoate synthase: 126675534.
Step 2: Isochorismate <=> 2-Succinyl-5-enolpyruvyl-6-hydroxy-3-cyclohexene-1-carboxylate. Isochorismate + 2-Oxoglutarate <=> 2-Succinyl-5-enolpyruvyl-6-hydroxy-3-cyclohexene-1-carboxylate + CO2 (R08165, EC 2.2.1.9). Catalysed by isochorismate synthase / 2-succinyl-5-enolpyruvyl-6-hydroxy-3-cyclohexene-1-carboxylate synthase / 2-succinyl-6-hydroxy-2,4-cyclohexadiene-1-carboxylate synthase / o-succinylbenzoate synthase: 126675534.
Step 3: 2-Succinyl-5-enolpyruvyl-6-hydroxy-3-cyclohexene-1-carboxylate <=> (1R,6R)-6-Hydroxy-2-succinylcyclohexa-2,4-diene-1-carboxylate. 2-Succinyl-5-enolpyruvyl-6-hydroxy-3-cyclohexene-1-carboxylate <=> (1R,6R)-6-Hydroxy-2-succinylcyclohexa-2,4-diene-1-carboxylate + Pyruvate (R08166, EC 4.2.99.20). Catalysed by isochorismate synthase / 2-succinyl-5-enolpyruvyl-6-hydroxy-3-cyclohexene-1-carboxylate synthase / 2-succinyl-6-hydroxy-2,4-cyclohexadiene-1-carboxylate synthase / o-succinylbenzoate synthase: 126675534.
Step 4: (1R,6R)-6-Hydroxy-2-succinylcyclohexa-2,4-diene-1-carboxylate <=> 2-Succinylbenzoate. 2-Succinylbenzoate + H2O <=> (1R,6R)-6-Hydroxy-2-succinylcyclohexa-2,4-diene-1-carboxylate (R04031, EC 4.2.1.113). Catalysed by isochorismate synthase / 2-succinyl-5-enolpyruvyl-6-hydroxy-3-cyclohexene-1-carboxylate synthase / 2-succinyl-6-hydroxy-2,4-cyclohexadiene-1-carboxylate synthase / o-succinylbenzoate synthase: 126675534.
Step 5: 2-Succinylbenzoate <=> 2-Succinylbenzoyl-CoA. ATP + 2-Succinylbenzoate + CoA <=> AMP + Diphosphate + 2-Succinylbenzoyl-CoA (R04030, EC 6.2.1.26). Catalysed by o-succinylbenzoate---CoA ligase: 126670113.
Step 6: 2-Succinylbenzoyl-CoA <=> 1,4-Dihydroxy-2-naphthoyl-CoA. 2-Succinylbenzoyl-CoA <=> 1,4-Dihydroxy-2-naphthoyl-CoA + H2O (R07263, EC 4.1.3.36). Catalysed by naphthoate synthase: 126654955.
Step 7: 1,4-Dihydroxy-2-naphthoyl-CoA <=> 1,4-Dihydroxy-2-naphthoate. 1,4-Dihydroxy-2-naphthoyl-CoA + H2O <=> 1,4-Dihydroxy-2-naphthoate + CoA (R07262, EC 3.1.2.28). Catalysed by 1,4-dihydroxy-2-naphthoyl-CoA hydrolase: 126670242.
Step 8: 1,4-Dihydroxy-2-naphthoate => 2-Carboxy-1,4-naphthoquinone. Reaction R12254.
Step 9: 2-Carboxy-1,4-naphthoquinone + Phytyl diphosphate <=> 2-Phytyl-1,4-naphthoquinone. Phytyl diphosphate + 2-Carboxy-1,4-naphthoquinone <=> 2-Phytyl-1,4-naphthoquinone + Diphosphate + CO2 (R12255, EC 2.5.1.130). Catalysed by 2-carboxy-1,4-naphthoquinone phytyltransferase: 126661175.
Step 10: 2-Phytyl-1,4-naphthoquinone <=> Demethylphylloquinol. 2-Phytyl-1,4-naphthoquinone + NADPH + H+ <=> Demethylphylloquinol + NADP+ (R11061, EC 1.6.5.12). Catalysed by demethylphylloquinone reductase: 126682116.
Step 11: Demethylphylloquinol <=> Phylloquinol. Demethylphylloquinol + S-Adenosyl-L-methionine <=> Phylloquinol + S-Adenosyl-L-homocysteine (R04994, EC 2.1.1.329). Catalysed by demethylphylloquinol methyltransferase: 126655519.

## Reaction sequence 8
Step 1: GTP <=> 2,5-Diamino-6-(5-phospho-D-ribosylamino)pyrimidin-4(3H)-one. GTP + 4 H2O <=> Formate + 2,5-Diamino-6-(5-phospho-D-ribosylamino)pyrimidin-4(3H)-one + 2 Orthophosphate (R00425, EC 3.5.4.25). Catalysed by 3,4-dihydroxy 2-butanone 4-phosphate synthase / GTP cyclohydrolase II: 126654548, 126655793, 126660683.
Step 2: 2,5-Diamino-6-(5-phospho-D-ribosylamino)pyrimidin-4(3H)-one <=> 5-Amino-6-(5'-phosphoribosylamino)uracil. 2,5-Diamino-6-(5-phospho-D-ribosylamino)pyrimidin-4(3H)-one + H2O <=> 5-Amino-6-(5'-phosphoribosylamino)uracil + Ammonia (R03459, EC 3.5.4.26). Catalysed by diaminohydroxyphosphoribosylaminopyrimidine deaminase / 5-amino-6-(5-phosphoribosylamino)uracil reductase: 126656045, 126687152.
Step 3: 5-Amino-6-(5'-phosphoribosylamino)uracil <=> 5-Amino-6-(5'-phospho-D-ribitylamino)uracil. 5-Amino-6-(5'-phospho-D-ribitylamino)uracil + NADP+ <=> 5-Amino-6-(5'-phosphoribosylamino)uracil + NADPH + H+ (R03458, EC 1.1.1.193). Catalysed by diaminohydroxyphosphoribosylaminopyrimidine deaminase / 5-amino-6-(5-phosphoribosylamino)uracil reductase: 126656045, 126687152.
Step 4: 5-Amino-6-(5'-phospho-D-ribitylamino)uracil <=> 5-Amino-6-(1-D-ribitylamino)uracil. 5-Amino-6-(5'-phospho-D-ribitylamino)uracil + H2O <=> 5-Amino-6-(1-D-ribitylamino)uracil + Orthophosphate (R07280, EC 3.1.3.104). Catalysed by FMN hydrolase / 5-amino-6-(5-phospho-D-ribitylamino)uracil phosphatase: 126666637; 5-amino-6-(5-phospho-D-ribitylamino)uracil phosphatase: 126678788.
Step 5: New starting compound: D-Ribulose 5-phosphate <=> L-3,4-Dihydroxybutan-2-one 4-phosphate. D-Ribulose 5-phosphate <=> L-3,4-Dihydroxybutan-2-one 4-phosphate + Formate (R07281, EC 4.1.99.12). Catalysed by 3,4-dihydroxy 2-butanone 4-phosphate synthase / GTP cyclohydrolase II: 126654548, 126655793, 126660683.
Step 6: 5-Amino-6-(1-D-ribitylamino)uracil + L-3,4-Dihydroxybutan-2-one 4-phosphate <=> 6,7-Dimethyl-8-(D-ribityl)lumazine. 5-Amino-6-(1-D-ribitylamino)uracil + L-3,4-Dihydroxybutan-2-one 4-phosphate <=> 6,7-Dimethyl-8-(D-ribityl)lumazine + 2 H2O + Orthophosphate (R04457, EC 2.5.1.78). Catalysed by 6,7-dimethyl-8-ribityllumazine synthase: 126677521, 126686714.
Step 7: 6,7-Dimethyl-8-(D-ribityl)lumazine <=> Riboflavin. 2 6,7-Dimethyl-8-(D-ribityl)lumazine <=> Riboflavin + 5-Amino-6-(1-D-ribitylamino)uracil (R00066, EC 2.5.1.9). Catalysed by riboflavin synthase: 126656766.
Step 8: Riboflavin <=> FMN. ATP + Riboflavin <=> ADP + FMN (R00549, EC 2.7.1.26). Catalysed by riboflavin kinase / FMN hydrolase: 126666086, 126676619.
Step 9: FMN <=> FAD. ATP + FMN <=> Diphosphate + FAD (R00161, EC 2.7.7.2). Catalysed by FAD synthetase: 126682712.

## Reaction sequence 9
Step 1: D-Glyceraldehyde 3-phosphate + Pyruvate <=> 1-Deoxy-D-xylulose 5-phosphate. Pyruvate + D-Glyceraldehyde 3-phosphate <=> 1-Deoxy-D-xylulose 5-phosphate + CO2 (R05636, EC 2.2.1.7). Catalysed by 1-deoxy-D-xylulose-5-phosphate synthase: 126655869, 126660378, 126669467, 126670302.
Step 2: 1-Deoxy-D-xylulose 5-phosphate <=> 2-C-Methyl-D-erythritol 4-phosphate. 2-C-Methyl-D-erythritol 4-phosphate + NADP+ <=> 1-Deoxy-D-xylulose 5-phosphate + NADPH + H+ (R05688, EC 1.1.1.267). Catalysed by 1-deoxy-D-xylulose-5-phosphate reductoisomerase: 126673089.
Step 3: 2-C-Methyl-D-erythritol 4-phosphate <=> 4-(Cytidine 5'-diphospho)-2-C-methyl-D-erythritol. 2-C-Methyl-D-erythritol 4-phosphate + CTP <=> 4-(Cytidine 5'-diphospho)-2-C-methyl-D-erythritol + Diphosphate (R05633, EC 2.7.7.60). Catalysed by 2-C-methyl-D-erythritol 4-phosphate cytidylyltransferase: 126666060.
Step 4: 4-(Cytidine 5'-diphospho)-2-C-methyl-D-erythritol <=> 2-Phospho-4-(cytidine 5'-diphospho)-2-C-methyl-D-erythritol. 4-(Cytidine 5'-diphospho)-2-C-methyl-D-erythritol + ATP <=> 2-Phospho-4-(cytidine 5'-diphospho)-2-C-methyl-D-erythritol + ADP (R05634, EC 2.7.1.148). Catalysed by 4-diphosphocytidyl-2-C-methyl-D-erythritol kinase: 126653509.
Step 5: 2-Phospho-4-(cytidine 5'-diphospho)-2-C-methyl-D-erythritol <=> 2-C-Methyl-D-erythritol 2,4-cyclodiphosphate. 2-Phospho-4-(cytidine 5'-diphospho)-2-C-methyl-D-erythritol <=> 2-C-Methyl-D-erythritol 2,4-cyclodiphosphate + CMP (R05637, EC 4.6.1.12). Catalysed by 2-C-methyl-D-erythritol 2,4-cyclodiphosphate synthase: 126679281.
Step 6: 2-C-Methyl-D-erythritol 2,4-cyclodiphosphate <=> 1-Hydroxy-2-methyl-2-butenyl 4-diphosphate. 2-C-Methyl-D-erythritol 2,4-cyclodiphosphate + 2 Reduced ferredoxin <=> 1-Hydroxy-2-methyl-2-butenyl 4-diphosphate + H2O + 2 Oxidized ferredoxin (R08689, EC 1.17.7.1). Catalysed by (E)-4-hydroxy-3-methylbut-2-enyl-diphosphate synthase: 126653812. Alternatively: 1-Hydroxy-2-methyl-2-butenyl 4-diphosphate + H2O + Oxidized flavodoxin <=> 2-C-Methyl-D-erythritol 2,4-cyclodiphosphate + Reduced flavodoxin (R10859, EC 1.17.7.3). Catalysed by (E)-4-hydroxy-3-methylbut-2-enyl-diphosphate synthase: 126653812.
Step 7: 1-Hydroxy-2-methyl-2-butenyl 4-diphosphate <=> Isopentenyl diphosphate. 1-Hydroxy-2-methyl-2-butenyl 4-diphosphate + 2 Reduced ferredoxin + 2 H+ <=> Isopentenyl diphosphate + 2 Oxidized ferredoxin + H2O (R05884, EC 1.17.7.4). Catalysed by 4-hydroxy-3-methylbut-2-en-1-yl diphosphate reductase: 126680618.
Step 8: Isopentenyl diphosphate <=> Dimethylallyl diphosphate (R01123, EC 5.3.3.2). Catalysed by isopentenyl-diphosphate Delta-isomerase: 126654529.

## Reaction sequence 10
Step 1: L-Aspartate <=> 4-Phospho-L-aspartate. ATP + L-Aspartate <=> ADP + 4-Phospho-L-aspartate (R00480, EC 2.7.2.4). Catalysed by aspartate kinase: 126682261; bifunctional aspartokinase / homoserine dehydrogenase 1: 126667615.
Step 2: 4-Phospho-L-aspartate <=> L-Aspartate 4-semialdehyde. L-Aspartate 4-semialdehyde + Orthophosphate + NADP+ <=> 4-Phospho-L-aspartate + NADPH + H+ (R02291, EC 1.2.1.11). Catalysed by aspartate-semialdehyde dehydrogenase: 126683114.
Step 3: L-Aspartate 4-semialdehyde <=> (2S,4S)-4-Hydroxy-2,3,4,5-tetrahydrodipicolinate. L-Aspartate 4-semialdehyde + Pyruvate <=> (2S,4S)-4-Hydroxy-2,3,4,5-tetrahydrodipicolinate + H2O (R10147, EC 4.3.3.7). Catalysed by 4-hydroxy-tetrahydrodipicolinate synthase: 126678054.
Step 4: (2S,4S)-4-Hydroxy-2,3,4,5-tetrahydrodipicolinate <=> 2,3,4,5-Tetrahydrodipicolinate. 2,3,4,5-Tetrahydrodipicolinate + NAD+ + H2O <=> (2S,4S)-4-Hydroxy-2,3,4,5-tetrahydrodipicolinate + NADH + H+ (R04198, EC 1.17.1.8). Catalysed by 4-hydroxy-tetrahydrodipicolinate reductase: 126653959. Alternatively: 2,3,4,5-Tetrahydrodipicolinate + NADP+ + H2O <=> (2S,4S)-4-Hydroxy-2,3,4,5-tetrahydrodipicolinate + NADPH + H+ (R04199, EC 1.17.1.8). Catalysed by 4-hydroxy-tetrahydrodipicolinate reductase: 126653959.
Step 5: 2,3,4,5-Tetrahydrodipicolinate <=> LL-2,6-Diaminoheptanedioate. LL-2,6-Diaminoheptanedioate + 2-Oxoglutarate <=> 2,3,4,5-Tetrahydrodipicolinate + L-Glutamate + H2O (R07613, EC 2.6.1.83). Catalysed by LL-diaminopimelate aminotransferase: 126660201, 126677579.
Step 6: LL-2,6-Diaminoheptanedioate <=> meso-2,6-Diaminoheptanedioate (R02735, EC 5.1.1.7). Catalysed by diaminopimelate epimerase: 126662541.
Step 7: meso-2,6-Diaminoheptanedioate <=> L-Lysine. meso-2,6-Diaminoheptanedioate <=> L-Lysine + CO2 (R00451, EC 4.1.1.20). Catalysed by diaminopimelate decarboxylase: 126682212.

## Reaction sequence 11
Step 1: D-Fructose 6-phosphate <=> D-Mannose 6-phosphate. D-Mannose 6-phosphate <=> D-Fructose 6-phosphate (R00772, EC 5.3.1.8). Catalysed by mannose-6-phosphate isomerase: 126679577.
Step 2: D-Mannose 6-phosphate <=> D-Mannose 1-phosphate (R01818, EC 5.4.2.8). Catalysed by phosphomannomutase: 126654151.
Step 3: D-Mannose 1-phosphate <=> GDP-mannose. GTP + D-Mannose 1-phosphate <=> Diphosphate + GDP-mannose (R00885, EC 2.7.7.13). Catalysed by mannose-1-phosphate guanylyltransferase: 126660768, 126671011, 126674154.
Step 4: GDP-mannose <=> GDP-L-galactose (R00889, EC 5.1.3.18). Catalysed by GDP-D-mannose 3', 5'-epimerase: 126673587.
Step 5: GDP-L-galactose <=> beta-L-Galactose 1-phosphate. GDP-L-galactose + D-Mannose 1-phosphate <=> beta-L-Galactose 1-phosphate + GDP-mannose (R07678, EC 2.7.7.69). Catalysed by GDP-L-galactose phosphorylase: 126667554, 126671813.
Step 6: beta-L-Galactose 1-phosphate <=> L-Galactose. beta-L-Galactose 1-phosphate + H2O <=> L-Galactose + Orthophosphate (R07674, EC 3.1.3.93). Catalysed by inositol-phosphate phosphatase / L-galactose 1-phosphate phosphatase: 126664668; inositol-phosphate phosphatase / L-galactose 1-phosphate phosphatase / histidinol-phosphatase: 126683119.
Step 7: L-Galactose <=> L-Galactono-1,4-lactone. L-Galactose + NAD+ <=> L-Galactono-1,4-lactone + NADH + H+ (R07675, EC 1.1.1.316). Catalysed by L-galactose dehydrogenase: 126662160.
Step 8: L-Galactono-1,4-lactone <=> Ascorbate. L-Galactono-1,4-lactone + 2 Ferricytochrome c <=> Ascorbate + 2 Ferrocytochrome c + 2 H+ (R00640, EC 1.3.2.3). Catalysed by L-galactono-1,4-lactone dehydrogenase: 126676808.

## Reaction sequence 12
Step 1: Geranylgeranyl diphosphate <=> ent-Copalyl diphosphate (R02068, EC 5.5.1.13). Catalysed by ent-copalyl diphosphate synthase: 126688258.
Step 2: ent-Copalyl diphosphate <=> ent-Kaurene. ent-Copalyl diphosphate <=> ent-Kaurene + Diphosphate (R05092, EC 4.2.3.19). Catalysed by ent-kaurene synthase: 126662243, 126665727, 126681455, 126681975, 126682807, 126682901, 126683157, 130014496.
Step 3: ent-Kaurene <=> Kaur-16-en-18-ol. ent-Kaurene + [Reduced NADPH---hemoprotein reductase] + Oxygen <=> Kaur-16-en-18-ol + [Oxidized NADPH---hemoprotein reductase] + H2O (R06291, EC 1.14.14.86). Catalysed by ent-kaurene oxidase: 126665915, 126674301, 126680098.
Step 4: Kaur-16-en-18-ol <=> Kaur-16-en-18-al. Kaur-16-en-18-ol + [Reduced NADPH---hemoprotein reductase] + Oxygen <=> Kaur-16-en-18-al + [Oxidized NADPH---hemoprotein reductase] + 2 H2O (R06292, EC 1.14.14.86). Catalysed by ent-kaurene oxidase: 126665915, 126674301, 126680098.
Step 5: Kaur-16-en-18-al <=> Kaur-16-en-18-oic acid. Kaur-16-en-18-al + [Reduced NADPH---hemoprotein reductase] + Oxygen <=> Kaur-16-en-18-oic acid + [Oxidized NADPH---hemoprotein reductase] + H2O (R06293, EC 1.14.14.86). Catalysed by ent-kaurene oxidase: 126665915, 126674301, 126680098.
Step 6: Kaur-16-en-18-oic acid <=> ent-7alpha-Hydroxykaur-16-en-19-oic acid. Kaur-16-en-18-oic acid + [Reduced NADPH---hemoprotein reductase] + Oxygen <=> ent-7alpha-Hydroxykaur-16-en-19-oic acid + [Oxidized NADPH---hemoprotein reductase] + H2O (R06294, EC 1.14.14.107). Catalysed by ent-kaurenoic acid monooxygenase: 126655385, 126688050.
Step 7: ent-7alpha-Hydroxykaur-16-en-19-oic acid <=> Gibberellin A12 aldehyde. ent-7alpha-Hydroxykaur-16-en-19-oic acid + [Reduced NADPH---hemoprotein reductase] + Oxygen <=> Gibberellin A12 aldehyde + [Oxidized NADPH---hemoprotein reductase] + 2 H2O (R06295, EC 1.14.14.107). Catalysed by ent-kaurenoic acid monooxygenase: 126655385, 126688050.
Step 8: Gibberellin A12 aldehyde <=> Gibberellin A12. Gibberellin A12 aldehyde + [Reduced NADPH---hemoprotein reductase] + Oxygen <=> Gibberellin A12 + [Oxidized NADPH---hemoprotein reductase] + H2O (R06297, EC 1.14.14.107). Catalysed by ent-kaurenoic acid monooxygenase: 126655385, 126688050.

## Reaction sequence 13
Step 1: Gibberellin A12 <=> Gibberellin A15 open lactone. Gibberellin A12 + 2-Oxoglutarate + Oxygen <=> Gibberellin A15 open lactone + Succinate + CO2 (R06322, EC 1.14.11.12). Catalysed by gibberellin-44 dioxygenase: 126675062, 126675677, 126686153, 126686715.
Step 2: Gibberellin A15 open lactone <=> Gibberellin A24. Gibberellin A15 open lactone + 2-Oxoglutarate + Oxygen <=> Gibberellin A24 + Succinate + CO2 + H2O (R06323, EC 1.14.11.12). Catalysed by gibberellin-44 dioxygenase: 126675062, 126675677, 126686153, 126686715.
Step 3: Gibberellin A24 <=> Gibberellin A9. Gibberellin A24 <=> Gibberellin A9 + CO2 (R06326, EC 1.14.11.12). Catalysed by gibberellin-44 dioxygenase: 126675062, 126675677, 126686153, 126686715.
Step 4: Gibberellin A9 <=> Gibberellin A4. Gibberellin A9 + 2-Oxoglutarate + Oxygen <=> Gibberellin A4 + Succinate + CO2 (R06336, EC 1.14.11.15). Catalysed by gibberellin 3beta-dioxygenase: 126664999, 126665869, 126679855.
Step 5: New starting compound: Gibberellin A53 <=> Gibberellin A44 diacid. Gibberellin A53 + 2-Oxoglutarate + Oxygen <=> Gibberellin A44 diacid + Succinate + CO2 (R05097, EC 1.14.11.12). Catalysed by gibberellin-44 dioxygenase: 126675062, 126675677, 126686153, 126686715.
Step 6: Gibberellin A44 diacid <=> Gibberellin A19. Gibberellin A44 diacid + 2-Oxoglutarate + Oxygen <=> Gibberellin A19 + Succinate + CO2 + H2O (R03806, EC 1.14.11.12). Catalysed by gibberellin-44 dioxygenase: 126675062, 126675677, 126686153, 126686715.
Step 7: Gibberellin A19 <=> Gibberellin A20. Gibberellin A19 + 2 2-Oxoglutarate + 2 Oxygen <=> Gibberellin A20 + 3 CO2 + 2 Succinate + H2O (R03807, EC 1.14.11.12). Catalysed by gibberellin-44 dioxygenase: 126675062, 126675677, 126686153, 126686715.
Step 8: Gibberellin A20 <=> Gibberellin A1. Gibberellin A20 + 2-Oxoglutarate + Oxygen <=> Gibberellin A1 + Succinate + CO2 (R03009, EC 1.14.11.15). Catalysed by gibberellin 3beta-dioxygenase: 126664999, 126665869, 126679855.

## Reaction sequence 14 (genes listed for only part of it)
Step 1: Campesterol <=> 22alpha-Hydroxy-campesterol. Campesterol + Oxygen + [Reduced NADPH---hemoprotein reductase] <=> 22alpha-Hydroxy-campesterol + [Oxidized NADPH---hemoprotein reductase] + H2O (R07445, EC 1.14.14.178). Catalysed by steroid 22S-hydroxylase: 126679451; steroid 22S-hydroxylase: 126654736.
Step 2: 22alpha-Hydroxy-campesterol <=> (22S)-22-Hydroxycampest-4-en-3-one. 22alpha-Hydroxy-campesterol + [Reduced NADPH---hemoprotein reductase] + Oxygen <=> (22S)-22-Hydroxycampest-4-en-3-one + [Oxidized NADPH---hemoprotein reductase] + 2 H2O (R07446, EC 1.14.19.79). Catalysed by 3beta,22alpha-dihydroxysteroid 3-dehydrogenase: 126660214.
Step 3: (22S)-22-Hydroxycampest-4-en-3-one <=> 22alpha-Hydroxy-5alpha-campestan-3-one. (22S)-22-Hydroxycampest-4-en-3-one + NADPH + H+ <=> 22alpha-Hydroxy-5alpha-campestan-3-one + NADP+ (R07447, EC 1.3.1.22). Catalysed by steroid 5-alpha-reductase: 126665560.
Step 4: 22alpha-Hydroxy-5alpha-campestan-3-one <=> 3-Dehydro-6-deoxoteasterone. 22alpha-Hydroxy-5alpha-campestan-3-one + [Reduced NADPH---hemoprotein reductase] + Oxygen <=> 3-Dehydro-6-deoxoteasterone + [Oxidized NADPH---hemoprotein reductase] + H2O (R07791, EC 1.14.14.147). Catalysed by 3-epi-6-deoxocathasterone 23-monooxygenase: 126676229; 3-epi-6-deoxocathasterone 23-monooxygenase: 126681031.
Step 5: 3-Dehydro-6-deoxoteasterone => 6-Deoxotyphasterol. Reaction R07473.
Step 6: 6-Deoxotyphasterol <=> 6-Deoxocastasterone. 6-Deoxotyphasterol + NADPH + H+ + Oxygen <=> 6-Deoxocastasterone + NADP+ + H2O (R07474, EC 1.14.-.-). Catalysed by typhasterol/6-deoxotyphasterol 2alpha-hydroxylase: 126682611.

This pathway is Biosynthesis of secondary metabolites - Mercurialis annua (annual mercury).
KEGG pathway mean01110
Class: Pathway map
